cmtKEGGModel (sysbiomics/Cordyceps_militaris-GEM): Alanine, aspartate and glutamate metabolism
Organism: an organism or community that the file does not name
18 reactions and 28 genes.

1. (S)-1-pyrroline-5-carboxylate:NAD+ oxidoreductase, EC 1.2.1.88
   2 H2O + NAD+ + (S)-1-Pyrroline-5-carboxylate <-> NADH + L-Glutamate + H+  (system)
   Genes: CCM_06901

2. L-glutamate:NAD+ oxidoreductase (transaminating), EC 1.4.1.14
   NAD+ + 2 L-Glutamate <-> NADH + 2-Oxoglutarate + L-Glutamine + H+  (system)
   Genes: CCM_03495

3. L-Glutamate:NADP+ oxidoreductase (transaminating), EC 1.4.1.13
   NADP+ + 2 L-Glutamate <-> NADPH + 2-Oxoglutarate + L-Glutamine + H+  (system)
   Genes: CCM_03495

4. 4-aminobutanoate:2-oxoglutarate aminotransferase, EC 2.6.1.19
   2-Oxoglutarate + 4-Aminobutanoate <-> L-Glutamate + Succinate semialdehyde  (system)
   Genes: (CCM_00296) or (CCM_02890) or (CCM_03453) or (CCM_06829) or (CCM_07295)

5. L-glutamate 1-carboxy-lyase (4-aminobutanoate-forming), EC 4.1.1.15
   L-Glutamate <-> CO2 + 4-Aminobutanoate  (system)
   Genes: (CCM_06124) or (CCM_08740) or (CCM_08965)

6. 4-aminobutanoate:pyruvate aminotransferase, EC 2.6.1.96
   Pyruvate + 4-Aminobutanoate <-> L-Alanine + Succinate semialdehyde  (system)
   Genes: (CCM_00296) or (CCM_02890)

7. L-Alanine:glyoxylate aminotransferase, EC 2.6.1.44
   L-Alanine + Glyoxylate <-> Pyruvate + Glycine  (system)
   Genes: CCM_00200

8. succinate-semialdehyde:NAD+ oxidoreductase, EC 1.2.1.16, 1.2.1.24
   H2O + NAD+ + Succinate semialdehyde <-> NADH + Succinate + H+  (system)
   Genes: (CCM_01801) or (CCM_03300) or (CCM_05384) or (CCM_05410) or (CCM_05450) or (CCM_05725) or (CCM_07151)

9. succinate-semialdehyde:NADP+ oxidoreductase, EC 1.2.1.16, 1.2.1.79
   H2O + NADP+ + Succinate semialdehyde <-> NADPH + Succinate + H+  (system)
   Genes: (CCM_01801) or (CCM_03300) or (CCM_05384) or (CCM_05410) or (CCM_05450) or (CCM_05725) or (CCM_07151)

10. L-aspartate:L-glutamine amido-ligase (AMP-forming), EC 6.3.5.4
   H2O + ATP + L-Aspartate + L-Glutamine <-> Diphosphate + AMP + L-Glutamate + L-Asparagine  (system)
   Genes: (CCM_00509) or (CCM_01521)

11. (S)-1-pyrroline-5-carboxylate:NADP+ oxidoreductase, EC 1.2.1.88
   2 H2O + NADP+ + (S)-1-Pyrroline-5-carboxylate <-> NADPH + L-Glutamate + H+  (system)
   Genes: CCM_06901

12. L-glutamine:D-fructose-6-phosphate isomerase (deaminating);, EC 2.6.1.16
   L-Glutamine + D-Fructose 6-phosphate <-> L-Glutamate + D-Glucosamine 6-phosphate  (system)
   Genes: CCM_07033

13. R10687, EC 3.4.17.21
   H2O + N-Acetylaspartylglutamate <-> L-Glutamate + N-Acetyl-L-aspartate  (system)
   Genes: (CCM_00629) or (CCM_05496) or (CCM_07921)

14. R10688, EC 3.4.17.21
   H2O + N-Acetylaspartylglutamylglutamate <-> L-Glutamate + N-Acetylaspartylglutamate  (system)
   Genes: (CCM_00629) or (CCM_05496) or (CCM_07921)

15. L-Asparagine amidohydrolase, EC 3.5.1.1, 3.5.1.38, 3.5.5.4
   H2O + L-Asparagine <-> Ammonia + L-Aspartate  (system)
   Genes: (CCM_02918) or (CCM_03865)

16. 2-oxoglutaramate amidohydrolase, EC 3.5.1.3, 3.5.1.111
   H2O + 2-Oxoglutaramate -> Ammonia + 2-Oxoglutarate  (system)
   Genes: CCM_00553

17. 2-oxosuccinamate amidohydrolase, EC 3.5.1.3
   H2O + 2-Oxosuccinamate -> Ammonia + Oxaloacetate  (system)
   Genes: CCM_00553

18. D-Aspartate:oxygen oxidoreductase (deaminating), EC 1.4.3.1, 1.4.3.15
   H2O + Oxygen + D-Aspartate -> Ammonia + Hydrogen peroxide + Oxaloacetate  (system)
   Genes: CCM_08638

Genes: CCM_03495, CCM_06124, CCM_08740, CCM_08965, CCM_00200, CCM_02918, CCM_03865, CCM_00509, CCM_01521, CCM_06901, CCM_01801, CCM_03300, CCM_05384, CCM_05410, CCM_05450, CCM_05725, CCM_07151, CCM_07033, CCM_00296, CCM_02890, CCM_03453, CCM_06829, CCM_07295, CCM_00553, CCM_08638, CCM_00629, CCM_05496, CCM_07921